One subsystem of 502393.12 (emmamglass/ProbioticsAndWomensHealth), a genome-scale metabolic model of Gemelliphila asaccharolytica: 3 reactions and 4 genes.
The model file names no subsystems; reactions are grouped by the subsystem or pathway that their identifiers have in BiGG, VMH, KEGG or MetaCyc, so a group may be only a fragment of its pathway.
Identifiers like sbr:SY1_23010 are KEGG genes, often of other species, which seem to stand in for this genome's matching genes.

reaction | equation | compartment | EC | gene rule | PMID
ATP:riboflavin 5'-phosphotransferase | Riboflavin + ATP <-> FMN + ADP | cytosol | 2.7.1.26 | sbr:SY1_23010 or gha:NCTC10459_01137 | -
ATP:FMN adenylyltransferase | ATP + FMN -> FAD + PPi | cytosol | 2.7.7.2 | sbr:SY1_23010 or gha:NCTC10459_01137 | -
5-amino-6-(5-phosphoribitylamino)uracil phosphatase | 5-Amino-6--5-phosphoribitylaminouracil + H2O -> 4--1-D-Ribitylamino-5-aminouracil + Phosphate | cytosol | 3.1.3.-, 3.1.3.104 | fnf:BSQ88_05155 or vhl:BME96_15615 | -

Subsystem: Riboflavin metabolism